Pathway: Microbial metabolism in diverse environments - Chryseobacterium salivictor (part 1 of 2)
KEGG pathway csal01120
Organism: Chryseobacterium salivictor (Prokaryotes > Bacteria > Bacteroidota > Chryseobacterium)
Genes are placed on KEGG's reference pathway by orthology. The organism may not use every step.
Only part of this genome's gene assignments is listed here.
Class: Pathway map

Pentose phosphate pathway (Pentose phosphate cycle) (module M00004, complete in this genome)
(1) beta-D-Glucose 6-phosphate <=> D-Glucono-1,5-lactone 6-phosphate. beta-D-Glucose 6-phosphate + NADP+ <=> D-Glucono-1,5-lactone 6-phosphate + NADPH + H+ (R02736, EC 1.1.1.363, 1.1.1.49). Catalysed by glucose-6-phosphate 1-dehydrogenase: zwf (NBC122_00181). Alternatively: beta-D-Glucose 6-phosphate + NAD+ <=> D-Glucono-1,5-lactone 6-phosphate + NADH + H+ (R10907, EC 1.1.1.363). Catalysed by glucose-6-phosphate 1-dehydrogenase: zwf.
(2) D-Glucono-1,5-lactone 6-phosphate <=> 6-Phospho-D-gluconate. D-Glucono-1,5-lactone 6-phosphate + H2O <=> 6-Phospho-D-gluconate (R02035, EC 3.1.1.31). Catalysed by 6-phosphogluconolactonase: pgl (NBC122_00180).
(3) 6-Phospho-D-gluconate <=> D-Ribulose 5-phosphate. 6-Phospho-D-gluconate + NADP+ <=> D-Ribulose 5-phosphate + CO2 + NADPH + H+ (R01528, EC 1.1.1.44). Catalysed by 6-phosphogluconate dehydrogenase: gnd (NBC122_00182). Alternatively: 6-Phospho-D-gluconate + NAD+ <=> D-Ribulose 5-phosphate + CO2 + NADH + H+ (R10221, EC 1.1.1.343). Catalysed by 6-phosphogluconate dehydrogenase: gnd.
(4) D-Ribulose 5-phosphate <=> D-Xylulose 5-phosphate (R01529, EC 5.1.3.1). Catalysed by ribulose-phosphate 3-epimerase: rpe (NBC122_02474).
(5) From the product of step 3: D-Ribulose 5-phosphate <=> D-Ribose 5-phosphate. D-Ribose 5-phosphate <=> D-Ribulose 5-phosphate (R01056, EC 5.3.1.6). Catalysed by ribose 5-phosphate isomerase B: ywlF (NBC122_00185), rpiB (NBC122_00922).
(6) D-Ribose 5-phosphate + D-Xylulose 5-phosphate <=> Sedoheptulose 7-phosphate + D-Glyceraldehyde 3-phosphate. Sedoheptulose 7-phosphate + D-Glyceraldehyde 3-phosphate <=> D-Ribose 5-phosphate + D-Xylulose 5-phosphate (R01641, EC 2.2.1.1). Catalysed by transketolase: tkt (NBC122_00186), dxs (NBC122_01662), tktB (NBC122_01663).
(7) Sedoheptulose 7-phosphate + D-Glyceraldehyde 3-phosphate <=> D-Erythrose 4-phosphate + D-Fructose 6-phosphate (R08575, EC 2.2.1.2). Catalysed by transaldolase: tal_1 (NBC122_00037), tal_2 (NBC122_00184).
(8) D-Erythrose 4-phosphate + D-Xylulose 5-phosphate <=> D-Fructose 6-phosphate + D-Glyceraldehyde 3-phosphate. D-Fructose 6-phosphate + D-Glyceraldehyde 3-phosphate <=> D-Erythrose 4-phosphate + D-Xylulose 5-phosphate (R01067, EC 2.2.1.1). Catalysed by transketolase: tkt, dxs, tktB.
(9) D-Fructose 6-phosphate <=> alpha-D-Glucose 6-phosphate. alpha-D-Glucose 6-phosphate <=> D-Fructose 6-phosphate (R13199, EC 5.3.1.9). Catalysed by glucose-6-phosphate isomerase: pgi (NBC122_00757).
(10) alpha-D-Glucose 6-phosphate <=> beta-D-Glucose 6-phosphate (R02739, EC 5.3.1.9). Catalysed by glucose-6-phosphate isomerase: pgi.

Benzoate degradation, benzoate => catechol / methylbenzoate => methylcatechol (module M00551, complete in this genome)
(1) Benzoate <=> (1R,6S)-1,6-Dihydroxycyclohexa-2,4-diene-1-carboxylate. Benzoate + NADH + H+ + Oxygen <=> (1R,6S)-1,6-Dihydroxycyclohexa-2,4-diene-1-carboxylate + NAD+ (R05621, EC 1.14.12.10). Catalysed by benzoate/toluate 1,2-dioxygenase subunit alpha: cbdA (NBC122_01819); benzoate/toluate 1,2-dioxygenase subunit beta: cbdB (NBC122_01820); benzoate/toluate 1,2-dioxygenase reductase component: benC (NBC122_01678), cbdC (NBC122_01821).
(2) (1R,6S)-1,6-Dihydroxycyclohexa-2,4-diene-1-carboxylate <=> Catechol. (1R,6S)-1,6-Dihydroxycyclohexa-2,4-diene-1-carboxylate + NAD+ <=> Catechol + NADH + CO2 + H+ (R00813, EC 1.3.1.25). Catalysed by dihydroxycyclohexadiene carboxylate dehydrogenase: ycdF (NBC122_01822).
(3) New starting compound: Toluate <=> cis-1,2-Dihydroxy-4-methylcyclohexa-3,5-diene-1-carboxylate. Toluate + Oxygen + NADH + H+ <=> cis-1,2-Dihydroxy-4-methylcyclohexa-3,5-diene-1-carboxylate + NAD+ (R05290, EC 1.14.12.-). Catalysed by benzoate/toluate 1,2-dioxygenase subunit alpha: cbdA; benzoate/toluate 1,2-dioxygenase subunit beta: cbdB; benzoate/toluate 1,2-dioxygenase reductase component: benC, cbdC.
(4) cis-1,2-Dihydroxy-4-methylcyclohexa-3,5-diene-1-carboxylate <=> 4-Methylcatechol. cis-1,2-Dihydroxy-4-methylcyclohexa-3,5-diene-1-carboxylate + NAD+ <=> 4-Methylcatechol + CO2 + NADH + H+ (R05292, EC 1.3.1.67). Catalysed by dihydroxycyclohexadiene carboxylate dehydrogenase: ycdF.
(5) New starting compound: o-Toluate <=> 1,2-Dihydroxy-6-methylcyclohexa-3,5-dienecarboxylate. o-Toluate + Oxygen + NADH + H+ <=> 1,2-Dihydroxy-6-methylcyclohexa-3,5-dienecarboxylate + NAD+ (R05428, EC 1.14.12.-). Catalysed by benzoate/toluate 1,2-dioxygenase subunit alpha: cbdA; benzoate/toluate 1,2-dioxygenase subunit beta: cbdB; benzoate/toluate 1,2-dioxygenase reductase component: benC, cbdC.
(6) 1,2-Dihydroxy-6-methylcyclohexa-3,5-dienecarboxylate <=> 2,3-Dihydroxytoluene. 1,2-Dihydroxy-6-methylcyclohexa-3,5-dienecarboxylate + NAD+ <=> 2,3-Dihydroxytoluene + NADH + CO2 + H+ (R05314, EC 1.3.1.68). Catalysed by dihydroxycyclohexadiene carboxylate dehydrogenase: ycdF.
(7) New starting compound: m-Methylbenzoate <=> 1,6-Dihydroxy-5-methylcyclohexa-2,4-dienecarboxylate. m-Methylbenzoate + NADH + Oxygen + H+ <=> 1,6-Dihydroxy-5-methylcyclohexa-2,4-dienecarboxylate + NAD+ (R05665, EC 1.14.12.-). Catalysed by benzoate/toluate 1,2-dioxygenase subunit alpha: cbdA; benzoate/toluate 1,2-dioxygenase subunit beta: cbdB; benzoate/toluate 1,2-dioxygenase reductase component: benC, cbdC.
(8) 1,6-Dihydroxy-5-methylcyclohexa-2,4-dienecarboxylate <=> 2,3-Dihydroxytoluene. 1,6-Dihydroxy-5-methylcyclohexa-2,4-dienecarboxylate + NAD+ <=> 2,3-Dihydroxytoluene + CO2 + NADH + H+ (R05309, EC 1.3.1.-). Catalysed by dihydroxycyclohexadiene carboxylate dehydrogenase: ycdF.

Catechol ortho-cleavage, catechol => 3-oxoadipate (module M00568, complete in this genome)
(1) Catechol <=> cis,cis-Muconate. Catechol + Oxygen <=> cis,cis-Muconate (R00817, EC 1.13.11.1). Catalysed by catechol 1,2-dioxygenase: catA (NBC122_01818).
(2) cis,cis-Muconate <=> (S)-5-Oxo-2,5-dihydrofuran-2-acetate (R06989, EC 5.5.1.1). Catalysed by muconate cycloisomerase: catB (NBC122_01816).
(3) (S)-5-Oxo-2,5-dihydrofuran-2-acetate <=> 2-Oxo-2,3-dihydrofuran-5-acetate (R06990, EC 5.3.3.4). Catalysed by muconolactone D-isomerase: catC (NBC122_01817).
(4) 2-Oxo-2,3-dihydrofuran-5-acetate <=> 3-Oxoadipate. 2-Oxo-2,3-dihydrofuran-5-acetate + H2O <=> 3-Oxoadipate (R02991, EC 3.1.1.24). Catalysed by 3-oxoadipate enol-lactonase: catD (NBC122_01823).

CAM (Crassulacean acid metabolism), dark (module M00168, complete in this genome)
(1) Phosphoenolpyruvate + CO2 <=> Oxaloacetate. Orthophosphate + Oxaloacetate <=> H2O + Phosphoenolpyruvate + CO2 (R00345, EC 4.1.1.31). Catalysed by phosphoenolpyruvate carboxylase: ppc (NBC122_01907).
(2) Oxaloacetate <=> (S)-Malate. (S)-Malate + NAD+ <=> Oxaloacetate + NADH + H+ (R00342, EC 1.1.1.37). Catalysed by malate dehydrogenase: mdh (NBC122_01417).

Reductive pentose phosphate cycle (Calvin cycle) (module M00165, partly present)
(1) CO2 + D-Ribulose 1,5-bisphosphate <=> 3-Phospho-D-glycerate. Reaction R00024.
(2) 3-Phospho-D-glycerate <=> 3-Phospho-D-glyceroyl phosphate. ATP + 3-Phospho-D-glycerate <=> ADP + 3-Phospho-D-glyceroyl phosphate (R01512, EC 2.7.2.3). Catalysed by phosphoglycerate kinase: pgk (NBC122_00923).
(3) 3-Phospho-D-glyceroyl phosphate <=> D-Glyceraldehyde 3-phosphate. D-Glyceraldehyde 3-phosphate + Orthophosphate + NAD+ <=> 3-Phospho-D-glyceroyl phosphate + NADH + H+ (R01061, EC 1.2.1.12). Catalysed by glyceraldehyde 3-phosphate dehydrogenase (phosphorylating): gapA (NBC122_01746).
(4) D-Glyceraldehyde 3-phosphate <=> Glycerone phosphate (R01015, EC 5.3.1.1). Catalysed by triosephosphate isomerase (TIM): tpiA (NBC122_02143).
(5) D-Glyceraldehyde 3-phosphate + Glycerone phosphate <=> D-Fructose 1,6-bisphosphate. D-Fructose 1,6-bisphosphate <=> Glycerone phosphate + D-Glyceraldehyde 3-phosphate (R01068, EC 4.1.2.13). Catalysed by fructose-bisphosphate aldolase, class I: fda (NBC122_00191); fructose-bisphosphate aldolase, class II: fbaA (NBC122_01012).
(6) D-Fructose 1,6-bisphosphate <=> D-Fructose 6-phosphate. D-Fructose 1,6-bisphosphate + H2O <=> D-Fructose 6-phosphate + Orthophosphate (R00762, EC 3.1.3.11). Catalysed by fructose-1,6-bisphosphatase I: fbp (NBC122_00307).
(7) D-Fructose 6-phosphate + D-Glyceraldehyde 3-phosphate <=> D-Erythrose 4-phosphate + D-Xylulose 5-phosphate. Reaction R01067 (tkt, dxs, tktB), as in step 8 of module M00004.
(8) D-Erythrose 4-phosphate + Glycerone phosphate <=> Sedoheptulose 1,7-bisphosphate. Sedoheptulose 1,7-bisphosphate <=> Glycerone phosphate + D-Erythrose 4-phosphate (R01829, EC 4.1.2.13). Catalysed by fructose-bisphosphate aldolase, class I: fda; fructose-bisphosphate aldolase, class II: fbaA.
(9) From the product of step 7: D-Erythrose 4-phosphate + D-Fructose 6-phosphate <=> Sedoheptulose 7-phosphate + D-Glyceraldehyde 3-phosphate. Reaction R08575 (tal_1, tal_2), as in step 7 of module M00004.
(10) From the product of step 8: Sedoheptulose 1,7-bisphosphate <=> Sedoheptulose 7-phosphate. Reaction R01845.
(11) Sedoheptulose 7-phosphate + D-Glyceraldehyde 3-phosphate <=> D-Ribose 5-phosphate + D-Xylulose 5-phosphate. Reaction R01641 (tkt, dxs, tktB), as in step 6 of module M00004.
(12) D-Ribose 5-phosphate <=> D-Ribulose 5-phosphate. Reaction R01056 (ywlF, rpiB), as in step 5 of module M00004.
(13) From the product of step 11: D-Xylulose 5-phosphate <=> D-Ribulose 5-phosphate. Reaction R01529 (rpe), as in step 4 of module M00004.
(14) D-Ribulose 5-phosphate <=> D-Ribulose 1,5-bisphosphate. Reaction R01523.

Reductive citrate cycle (Arnon-Buchanan cycle) (module M00173, partly present)
(1) Acetyl-CoA <=> Pyruvate. Reaction R01196 or R10866.
(2) Pyruvate <=> Phosphoenolpyruvate. ATP + Pyruvate + H2O <=> AMP + Phosphoenolpyruvate + Orthophosphate (R00199, EC 2.7.9.2). Catalysed by pyruvate, water dikinase: ppsA (NBC122_01411).
(3) Phosphoenolpyruvate <=> Oxaloacetate. Reaction R00345 (ppc), as in step 1 of module M00168.
(4) Oxaloacetate <=> (S)-Malate. Reaction R00342 (mdh), as in step 2 of module M00168.
(5) (S)-Malate <=> Fumarate. (S)-Malate <=> Fumarate + H2O (R01082, EC 4.2.1.2). Catalysed by fumarate hydratase, class I: fumA (NBC122_01031); fumarate hydratase, class II: fumC (NBC122_01033).
(6) Fumarate <=> Succinate. Quinone + Succinate <=> Hydroquinone + Fumarate (R02164, EC 1.3.5.1). Catalysed by succinate dehydrogenase flavoprotein subunit: frdA (NBC122_01243); succinate dehydrogenase iron-sulfur subunit: frdB (NBC122_01244).
(7) Succinate <=> Succinyl-CoA. ATP + Succinate + CoA <=> ADP + Orthophosphate + Succinyl-CoA (R00405, EC 6.2.1.5). Catalysed by succinyl-CoA synthetase alpha subunit: sucD (NBC122_00469); succinyl-CoA synthetase beta subunit: sucC (NBC122_01188).
(8) Succinyl-CoA <=> 2-Oxoglutarate. Reaction R01197.
(9) 2-Oxoglutarate <=> Isocitrate. Isocitrate + NADP+ <=> 2-Oxoglutarate + CO2 + NADPH + H+ (R00267, EC 1.1.1.42). Catalysed by isocitrate dehydrogenase: icd (NBC122_02246).
(10) Isocitrate <=> cis-Aconitate. Isocitrate <=> cis-Aconitate + H2O (R01900, EC 4.2.1.3). Catalysed by aconitate hydratase: acn (NBC122_00719), citB (NBC122_02297).
(11) cis-Aconitate <=> Citrate. Citrate <=> cis-Aconitate + H2O (R01325, EC 4.2.1.3). Catalysed by aconitate hydratase: acn, citB.
(12) Citrate <=> (3S)-Citryl-CoA. Reaction R01322.
(13) (3S)-Citryl-CoA <=> Oxaloacetate + Acetyl-CoA. Reaction R00354.

Phenylacetate degradation, phenylaxetate => acetyl-CoA/succinyl-CoA (module M00878, partly present)
(1) Phenylacetic acid <=> Phenylacetyl-CoA. Reaction R02539.
(2) Phenylacetyl-CoA <=> 2-(1,2-Epoxy-1,2-dihydrophenyl)acetyl-CoA. Phenylacetyl-CoA + Oxygen + NADPH + H+ <=> 2-(1,2-Epoxy-1,2-dihydrophenyl)acetyl-CoA + H2O + NADP+ (R09838, EC 1.14.13.149). Catalysed by ring-1,2-phenylacetyl-CoA epoxidase subunit PaaA: paaA (NBC122_01177); ring-1,2-phenylacetyl-CoA epoxidase subunit PaaB: paaB (NBC122_01282); ring-1,2-phenylacetyl-CoA epoxidase subunit PaaC: paaC (NBC122_01283); ring-1,2-phenylacetyl-CoA epoxidase subunit PaaD: paaD (NBC122_01284); ring-1,2-phenylacetyl-CoA epoxidase subunit PaaE: paaE_1 (NBC122_01179), paaE_2 (NBC122_02226).
(3) 2-(1,2-Epoxy-1,2-dihydrophenyl)acetyl-CoA <=> 2-Oxepin-2(3H)-ylideneacetyl-CoA (R09837, EC 5.3.3.18). Catalysed by 2-(1,2-epoxy-1,2-dihydrophenyl)acetyl-CoA isomerase: paaG (NBC122_01285).
(4) 2-Oxepin-2(3H)-ylideneacetyl-CoA <=> 3-Oxo-5,6-dehydrosuberyl-CoA semialdehyde. 2-Oxepin-2(3H)-ylideneacetyl-CoA + H2O <=> 3-Oxo-5,6-dehydrosuberyl-CoA semialdehyde (R09836, EC 3.3.2.12). Catalysed by oxepin-CoA hydrolase / 3-oxo-5,6-dehydrosuberyl-CoA semialdehyde dehydrogenase: paaZ (NBC122_01231).
(5) 3-Oxo-5,6-dehydrosuberyl-CoA semialdehyde <=> 3-Oxo-5,6-dehydrosuberyl-CoA. 3-Oxo-5,6-dehydrosuberyl-CoA semialdehyde + NADP+ + H2O <=> 3-Oxo-5,6-dehydrosuberyl-CoA + NADPH + H+ (R09820, EC 1.2.1.91). Catalysed by oxepin-CoA hydrolase / 3-oxo-5,6-dehydrosuberyl-CoA semialdehyde dehydrogenase: paaZ.
(6) 3-Oxo-5,6-dehydrosuberyl-CoA <=> 5-Carboxy-2-pentenoyl-CoA. 3-Oxo-5,6-dehydrosuberyl-CoA + CoA <=> 5-Carboxy-2-pentenoyl-CoA + Acetyl-CoA (R09839, EC 2.3.1.223). Catalysed by 2-(1,2-epoxy-1,2-dihydrophenyl)acetyl-CoA isomerase: paaG.
(7) 5-Carboxy-2-pentenoyl-CoA <=> (3S)-3-Hydroxyadipyl-CoA. Reaction R06942.
(8) (3S)-3-Hydroxyadipyl-CoA <=> 3-Oxoadipyl-CoA. (3S)-3-Hydroxyadipyl-CoA + NAD+ <=> 3-Oxoadipyl-CoA + NADH + H+ (R06941, EC 1.1.1.157). Catalysed by 3-hydroxybutyryl-CoA dehydrogenase: paaH (NBC122_01286), hbd (NBC122_02178).
(9) 3-Oxoadipyl-CoA <=> Succinyl-CoA. Succinyl-CoA + Acetyl-CoA <=> CoA + 3-Oxoadipyl-CoA (R00829, EC 2.3.1.16, 2.3.1.174). Catalysed by acetyl-CoA acyltransferase: fadA (NBC122_02218); 3-oxoadipyl-CoA thiolase: pcaF_1 (NBC122_01825), pcaF_2 (NBC122_02277).

Methylcitrate cycle (module M00982, partly present)
(1) Oxaloacetate + Propanoyl-CoA <=> 2-Methylcitrate. Reaction R00931.
(2) 2-Methylcitrate <=> 2-Methyl-trans-aconitate. Reaction R11263.
(3) 2-Methyl-trans-aconitate <=> (Z)-But-2-ene-1,2,3-tricarboxylate. Reaction R11264.
(4) (Z)-But-2-ene-1,2,3-tricarboxylate <=> (2S,3R)-3-Hydroxybutane-1,2,3-tricarboxylate. (2S,3R)-3-Hydroxybutane-1,2,3-tricarboxylate <=> (Z)-But-2-ene-1,2,3-tricarboxylate + H2O (R04425, EC 4.2.1.99). Catalysed by aconitate hydratase A / 2-methylisocitrate dehydratase: acn, citB.
(5) (2S,3R)-3-Hydroxybutane-1,2,3-tricarboxylate <=> Succinate. (2S,3R)-3-Hydroxybutane-1,2,3-tricarboxylate <=> Pyruvate + Succinate (R00409, EC 4.1.3.30). Catalysed by isocitrate/methylisocitrate lyase: aceA (NBC122_01738).
(6) Succinate <=> Fumarate. Reaction R02164 (frdA, frdB), as in step 6 of module M00173.
(7) Fumarate <=> (S)-Malate. Reaction R01082 (fumA, fumC), as in step 5 of module M00173.
(8) (S)-Malate <=> Oxaloacetate. Reaction R00342 (mdh), as in step 2 of module M00168. Alternatively: (S)-Malate + Quinone <=> Oxaloacetate + Hydroquinone (R00361, EC 1.1.5.4). Catalysed by malate dehydrogenase (quinone): mqo (NBC122_02010).

Semi-phosphorylative Entner-Doudoroff pathway, gluconate => glycerate-3P (module M00308, partly present)
(1) D-Gluconic acid <=> 2-Dehydro-3-deoxy-D-gluconate. Reaction R01538.
(2) 2-Dehydro-3-deoxy-D-gluconate <=> 2-Dehydro-3-deoxy-6-phospho-D-gluconate. ATP + 2-Dehydro-3-deoxy-D-gluconate <=> ADP + 2-Dehydro-3-deoxy-6-phospho-D-gluconate (R01541, EC 2.7.1.45). Catalysed by 2-dehydro-3-deoxygluconokinase: kdgK_1 (NBC122_01615).
(3) 2-Dehydro-3-deoxy-6-phospho-D-gluconate <=> D-Glyceraldehyde 3-phosphate + Pyruvate (R05605, EC 4.1.2.14). Catalysed by 2-dehydro-3-deoxyphosphogluconate aldolase / (4S)-4-hydroxy-2-oxoglutarate aldolase: kdgA (NBC122_01613).
(4) D-Glyceraldehyde 3-phosphate <=> 3-Phospho-D-glyceroyl phosphate. Reaction R01061 (gapA), as in step 3 of module M00165.
(5) 3-Phospho-D-glyceroyl phosphate <=> 3-Phospho-D-glycerate. Reaction R01512 (pgk), as in step 2 of module M00165.

Denitrification, nitrate => nitrogen (module M00529, partly present)
(1) Nitrate <=> Nitrite. Reaction R00798.
(2) Nitrite <=> Nitric oxide. Nitric oxide + H2O + Ferricytochrome c <=> Nitrite + Ferrocytochrome c + H+ (R00783, EC 1.7.2.1). Catalysed by nitrite reductase (NO-forming): aniA (NBC122_01273). Alternatively: Nitric oxide + H2O + Oxidized azurin <=> Nitrite + Reduced azurin + H+ (R00785, EC 1.7.2.1). Catalysed by nitrite reductase (NO-forming): aniA.
(3) Nitric oxide <=> Nitrous oxide. Reaction R00294.
(4) Nitrous oxide <=> Nitrogen. Nitrogen + 2 Ferricytochrome c + H2O <=> Nitrous oxide + 2 Ferrocytochrome c + 2 H+ (R02804, EC 1.7.2.4). Catalysed by nitrous-oxide reductase: nosZ (NBC122_01393).

Further reactions
  Acetyl-CoA <=> Malonyl-CoA. ATP + Acetyl-CoA + HCO3- <=> ADP + Orthophosphate + Malonyl-CoA (R00742, EC 6.4.1.2). Catalysed by acetyl-CoA carboxylase, biotin carboxylase subunit: accC (NBC122_01347); acetyl-CoA carboxylase carboxyl transferase subunit alpha: accA (NBC122_01361); acetyl-CoA carboxylase carboxyl transferase subunit beta: accD (NBC122_01013); acetyl-CoA carboxylase biotin carboxyl carrier protein: accB (NBC122_01346).
  (S)-Methylmalonyl-CoA <=> (R)-Methylmalonyl-CoA. (R)-Methylmalonyl-CoA <=> (S)-Methylmalonyl-CoA (R02765, EC 5.1.99.1). Catalysed by methylmalonyl-CoA/ethylmalonyl-CoA epimerase: NBC122_00095.
  (R)-Methylmalonyl-CoA <=> Succinyl-CoA (R00833, EC 5.4.99.2). Catalysed by methylmalonyl-CoA mutase: mutB (NBC122_01028), scpA (NBC122_02230).
  (S)-3-Hydroxybutanoyl-CoA <=> Acetoacetyl-CoA. (S)-3-Hydroxybutanoyl-CoA + NAD+ <=> Acetoacetyl-CoA + NADH + H+ (R01975, EC 1.1.1.35). Catalysed by 3-hydroxyacyl-CoA dehydrogenase: fadN (NBC122_02220).
  Acetoacetyl-CoA <=> Acetyl-CoA. 2 Acetyl-CoA <=> CoA + Acetoacetyl-CoA (R00238, EC 2.3.1.16, 2.3.1.9). Catalysed by acetyl-CoA C-acetyltransferase: phaA (NBC122_02241); acetyl-CoA acyltransferase: fadA.
  (2S)-Ethylmalonyl-CoA <=> (2R)-Ethylmalonyl-CoA (R09979, EC 5.1.99.1). Catalysed by methylmalonyl-CoA/ethylmalonyl-CoA epimerase: NBC122_00095.
  Oxaloacetate + Acetyl-CoA <=> Citrate. Citrate + CoA <=> Acetyl-CoA + H2O + Oxaloacetate (R00351, EC 2.3.3.1). Catalysed by citrate synthase: gltA2 (NBC122_01229).
  Isocitrate <=> Oxalosuccinate. Isocitrate + NADP+ <=> Oxalosuccinate + NADPH + H+ (R01899, EC 1.1.1.42). Catalysed by isocitrate dehydrogenase: icd.
  Oxalosuccinate <=> 2-Oxoglutarate. Oxalosuccinate <=> 2-Oxoglutarate + CO2 (R00268, EC 1.1.1.42). Catalysed by isocitrate dehydrogenase: icd.
  2-Oxoglutarate <=> L-Glutamate. L-Glutamate + NADP+ + H2O <=> 2-Oxoglutarate + Ammonia + NADPH + H+ (R00248, EC 1.4.1.4). Catalysed by glutamate dehydrogenase (NADP+): gdhB_1 (NBC122_00855).
  5-Oxopentanoate <=> Glutarate. 5-Oxopentanoate + NAD+ + H2O <=> Glutarate + NADH + H+ (R02401, EC 1.2.1.20). Catalysed by succinate-semialdehyde dehydrogenase / glutarate-semialdehyde dehydrogenase: sad (NBC122_01435).
  Glutaryl-CoA <=> Crotonoyl-CoA. Glutaryl-CoA + Electron-transferring flavoprotein <=> Crotonoyl-CoA + Reduced electron-transferring flavoprotein + CO2 (R02488, EC 1.3.8.6). Catalysed by glutaryl-CoA dehydrogenase: mmgC (NBC122_02411).
  L-2-Aminoadipate 6-semialdehyde <=> L-2-Aminoadipate (R13037). Catalysed by L-aminoadipate-semialdehyde dehydrogenase: gabD (NBC122_00001).
  Glycine <=> L-Serine. 5,10-Methylenetetrahydrofolate + Glycine + H2O <=> Tetrahydrofolate + L-Serine (R00945, EC 2.1.2.1). Catalysed by glycine hydroxymethyltransferase: glyA (NBC122_01528).
  2-Phospho-D-glycerate <=> Phosphoenolpyruvate. 2-Phospho-D-glycerate <=> Phosphoenolpyruvate + H2O (R00658, EC 4.2.1.11). Catalysed by enolase 1/2/3: eno (NBC122_01228).
  2-Hydroxy-6-ketononatrienedioate <=> 2-Hydroxy-2,4-pentadienoate. 2-Hydroxy-6-ketononatrienedioate + H2O <=> 2-Hydroxy-2,4-pentadienoate + Fumarate (R06789, EC 3.7.1.14). Catalysed by 2-hydroxy-6-oxonona-2,4-dienedioate hydrolase: mhpC_1 (NBC122_00990).
  Coenzyme M 7-mercaptoheptanoylthreonine-phosphate heterodisulfide <=> Coenzyme B + Coenzyme M. Coenzyme M 7-mercaptoheptanoylthreonine-phosphate heterodisulfide + Dihydromethanophenazine <=> Coenzyme B + Coenzyme M + Methanophenazine (R04540, EC 1.8.98.1). Catalysed by heterodisulfide reductase subunit D: lutA (NBC122_00751).
  Acetate <=> Acetyl-CoA. ATP + Acetate + CoA <=> AMP + Diphosphate + Acetyl-CoA (R00235, EC 6.2.1.1). Catalysed by acetyl-CoA synthetase: acsA (NBC122_00022).
  10-Formyltetrahydrofolate <=> 5,10-Methenyltetrahydrofolate. 5,10-Methenyltetrahydrofolate + H2O <=> 10-Formyltetrahydrofolate + H+ (R01655, EC 3.5.4.9). Catalysed by methylenetetrahydrofolate dehydrogenase (NADP+) / methenyltetrahydrofolate cyclohydrolase: folD (NBC122_00758).
  5,10-Methenyltetrahydrofolate <=> 5,10-Methylenetetrahydrofolate. 5,10-Methylenetetrahydrofolate + NADP+ <=> 5,10-Methenyltetrahydrofolate + NADPH (R01220, EC 1.5.1.5). Catalysed by methylenetetrahydrofolate dehydrogenase (NADP+) / methenyltetrahydrofolate cyclohydrolase: folD.
  5,10-Methylenetetrahydrofolate <=> 5-Methyltetrahydrofolate. 5-Methyltetrahydrofolate + NAD+ <=> 5,10-Methylenetetrahydrofolate + NADH + H+ (R07168, EC 1.5.1.54). Catalysed by methylenetetrahydrofolate reductase (NADH): metF (NBC122_00485).
  (2R)-3-Sulfolactate <=> 3-Sulfopyruvate. (2R)-3-Sulfolactate + NAD+ <=> 3-Sulfopyruvate + NADH + H+ (R07136, EC 1.1.1.37). Catalysed by malate dehydrogenase: mdh.
  L-Aspartate <=> 4-Phospho-L-aspartate. ATP + L-Aspartate <=> ADP + 4-Phospho-L-aspartate (R00480, EC 2.7.2.4). Catalysed by aspartate kinase: thrA_1 (NBC122_00306); bifunctional aspartokinase / homoserine dehydrogenase 1: thrA_2 (NBC122_00488).
  4-Phospho-L-aspartate <=> L-Aspartate 4-semialdehyde. L-Aspartate 4-semialdehyde + Orthophosphate + NADP+ <=> 4-Phospho-L-aspartate + NADPH + H+ (R02291, EC 1.2.1.11). Catalysed by aspartate-semialdehyde dehydrogenase: asd (NBC122_01122).
  D-Fructose 6-phosphate <=> D-Fructose 1,6-bisphosphate. ATP + D-Fructose 6-phosphate <=> ADP + D-Fructose 1,6-bisphosphate (R00756, EC 2.7.1.11). Catalysed by 6-phosphofructokinase 1: pfkA (NBC122_01747); 6-phosphofructokinase 2: pfkB (NBC122_00092).
  Oxaloacetate <=> Phosphoenolpyruvate. ATP + Oxaloacetate <=> ADP + Phosphoenolpyruvate + CO2 (R00341, EC 4.1.1.49). Catalysed by phosphoenolpyruvate carboxykinase (ATP): pckA (NBC122_00620).
  (S)-Malate <=> Pyruvate + CO2. (S)-Malate + NADP+ <=> Pyruvate + CO2 + NADPH + H+ (R00216, EC 1.1.1.40). Catalysed by malate dehydrogenase (oxaloacetate-decarboxylating)(NADP+): maeB (NBC122_01447).
  Sulfate <=> Adenylyl sulfate. ATP + Sulfate <=> Diphosphate + Adenylyl sulfate (R00529, EC 2.7.7.4). Catalysed by sulfate adenylyltransferase subunit 1: cysNC (NBC122_02657); sulfate adenylyltransferase subunit 2: cysD (NBC122_02656).
  3'-Phosphoadenylyl sulfate <=> Sulfite. Thioredoxin + 3'-Phosphoadenylyl sulfate <=> Thioredoxin disulfide + Sulfite + Adenosine 3',5'-bisphosphate (R02021, EC 1.8.4.8). Catalysed by phosphoadenosine phosphosulfate reductase: cysH (NBC122_02655).
